One subsystem of 946235.3 (emmamglass/ProbioticsAndWomensHealth), a genome-scale metabolic model of Oceanobacillus massiliensis str. N'diop: 8 reactions and 7 genes.
The model file names no subsystems; reactions are grouped by the subsystem or pathway that their identifiers have in BiGG, VMH, KEGG or MetaCyc, so a group may be only a fragment of its pathway.
Identifiers like rhj:HZY79_12550 are KEGG genes, often of other species, which seem to stand in for this genome's matching genes.

reaction | equation | compartment | EC | gene rule | PMID
NAD-dependent threonine 4-phosphate dehydrogenase | 4-(Phosphonooxy)-threonine + NAD <-> 2-Amino-3-oxo-4-phosphonooxybutyrate + NADH + H+ | cytosol | 1.1.1.262 | rhj:HZY79_12550 | -
rxn05116 | H+ + 2-Amino-3-oxo-4-phosphonooxybutyrate -> 3-Amino-2-oxopropyl phosphate + CO2 | cytosol | - | rhj:HZY79_12550 | -
2.7.1.35 (Plastidal) | Pyridoxol + ATP <-> Pyridoxine phosphate + ADP + H+ | cytosol | 2.7.1.-, 2.7.1.35 | rsk:RSKD131_0231 or oih:OB1040 | -
2.7.1.35 (Plastidal) | PM + ATP <-> Pyridoxamine phosphate + ADP + H+ | cytosol | 2.7.1.35 | rsk:RSKD131_0231 or oih:OB1040 | -
PYRIDOXINE-4-DEHYDROGENASE-RXN | NADP + Pyridoxol <-> NADPH + H+ + Pyridoxal | cytosol | 1.1.1.65 | cqf:GBG65_06315 or acm:AciX9_3274 | -
Rxnbwi-11.D | Pyridoxal + ATP <-> Pyridoxal phosphate + ADP + H+ | cytosol | 2.7.1.35 | rsk:RSKD131_0231 or oih:OB1040 | -
O-Phospho-4-hydroxy-L-threonine:2-oxoglutarate aminotransferase | 4-(Phosphonooxy)-threonine + 2-Oxoglutarate <-> 2-Oxo-3-hydroxy-4-phosphobutanoate + L-Glutamate | cytosol | 2.6.1.52 | grc:GI584_22620 | -
O-Phospho-4-hydroxy-L-threonine phospho-lyase (adding water) | H2O + 4-(Phosphonooxy)-threonine -> 4-Hydroxy-L-threonine + Phosphate | cytosol | 4.2.3.1 | ocn:CUC15_02305 | -

Genes: rhj:HZY79_12550, rsk:RSKD131_0231, oih:OB1040, cqf:GBG65_06315, acm:AciX9_3274, grc:GI584_22620, ocn:CUC15_02305

Subsystem: Vitamin B6 metabolism